Lactobacillus plantarum strain NCU116 (Tjmoutinho/Lactobacillus): Terpenoid backbone biosynthesis
Organism: Lactiplantibacillus plantarum
9 reactions and 12 genes.
The model file names no subsystems; reactions are grouped by the subsystem or pathway that their identifiers have in BiGG, VMH, KEGG or MetaCyc, so a group may be only a fragment of its pathway.

1. ATP:(R)-mevalonate 5-phosphotransferase (rxn01607_c), EC 2.7.1.36
   ATP + Mevalonic acid ⇌ ADP + H+ + 5-phosphomevalonate  (cytosol)
   Genes: 1590_._269_._peg_._2816 or (1590_._269_._peg_._1168 or 1590_._269_._peg_._953)

2. ATP:(R)-5-phosphomevalonate phosphotransferase (rxn02322_c), EC 2.7.4.2
   ATP + H+ + 5-phosphomevalonate ⇌ ADP + 5-diphosphomevalonate  (cytosol)
   Genes: 1590_._269_._peg_._2818

3. ATP:(R)-5-diphosphomevalonate carboxy-lyase (adding ATP; isopentenyl-diphosphate-forming) (rxn00829_c), EC 4.1.1.33
   ATP + 5-diphosphomevalonate → ADP + Phosphate + CO2 + Isopentenyldiphosphate  (cytosol)
   Genes: 1590_._269_._peg_._2817

4. trans,trans-Farnesyl-diphosphate:isopentenyl-diphosphate farnesyltranstransferase (rxn01486_c), EC 2.5.1.29
   Isopentenyldiphosphate + Farnesyldiphosphate → PPi + H+ + Geranylgeranyl diphosphate  (cytosol)
   Genes: (1590_._269_._peg_._208 or 1590_._269_._peg_._275) or 1590_._269_._peg_._274

5. Isopentenyl-diphosphate delta3-delta2-isomerase (rxn00830_c), EC 5.3.3.2
   Isopentenyldiphosphate ⇌ DMAPP  (cytosol)
   Genes: 1590_._269_._peg_._2819

6. Dimethylallyl-diphosphate:isopentenyl-diphosphate (rxn01213_c), EC 2.5.1.1
   Isopentenyldiphosphate + DMAPP → PPi + H+ + Geranyldiphosphate  (cytosol)
   Genes: 1590_._269_._peg_._2939

7. Geranyl-diphosphate:isopentenyl-diphosphate geranyltrans-transferase (rxn01466_c), EC 2.5.1.10
   Isopentenyldiphosphate + Geranyldiphosphate → PPi + H+ + Farnesyldiphosphate  (cytosol)
   Genes: 1590_._269_._peg_._2939 or 1590_._269_._peg_._2939

8. Undecaprenyl diphosphate synthase (rxn09345_c), EC 2.5.1.31
   8 Isopentenyldiphosphate + Farnesyldiphosphate ⇌ 8 PPi + 8 H+ + Bactoprenyl diphosphate  (cytosol)
   Genes: 1590_._269_._peg_._2553

9. (R)-Mevalonate:NAD+ oxidoreductase (CoA-acetylating) (rxn01500_c), EC 1.1.1.88
   2 NAD + CoA + Mevalonic acid ⇌ 2 NADH + 2 H+ + HMG-CoA  (cytosol)
   Genes: 1590_._269_._peg_._732